Cardiolipin Biosynthesis CL(11:0/11:0/a-15:0/a-21:0) (PW184427)

Organism: Homo sapiens
Category: Metabolic

Reactions among these elements:
1. Dihydroxyacetone phosphate + NADH => Glycerol 3-phosphate + NAD; catalyst: Glycerol-3-phosphate dehydrogenase [NAD(+)], cytoplasmic (GPD1)

Proteins:
Glycerol-3-phosphate dehydrogenase [NAD(+)], cytoplasmic (GPD1, P21695); 1-Acyl-sn-glycerol-3-phosphate acyltransferase epsilon (AGPAT5, Q9NUQ2); Phosphatidate cytidylyltransferase 2 (CDS2, O95674); CDP-diacylglycerol--glycerol-3-phosphate 3-phosphatidyltransferase, mitochondrial (PGS1, Q32NB8); Phosphatidylglycerophosphatase and protein-tyrosine phosphatase 1 (PTPMT1, Q8WUK0); Cardiolipin synthase (CRLS1, Q9UJA2); Glycerol-3-phosphate acyltransferase

Genes in the diagram:
GPAM

Metabolites:
CDP-DG(a-15:0/a-21:0); Coenzyme A; Cytidine monophosphate; Cytidine triphosphate; Dihydroxyacetone phosphate; Glycerol 3-phosphate; Hydrogen Ion; NAD; NADH; PG(16:0/16:0); Phosphate; Pyrophosphate; Undecanoyl-CoA; Water

Description:
Cardiolipin (CL) is an important component of the inner mitochondrial membrane where it constitutes about 20% of the total lipid composition. It is essential for the optimal function of numerous enzymes that are involved in mitochondrial energy metabolism (Wikipedia). Cardiolipin biosynthesis occurs mainly in the mitochondria, but there also exists an alternative synthesis route for CDP-diacylglycerol that takes place in the endoplasmic reticulum. This second route may supplement this pathway. All membrane-localized enzymes are coloured dark green in the image. First, dihydroxyacetone phosphate (or glycerone phosphate) from glycolysis is used by the cytosolic enzyme glycerol-3-phosphate dehydrogenase [NAD(+)] to synthesize sn-glycerol 3-phosphate. Second, the mitochondrial outer membrane enzyme glycerol-3-phosphate acyltransferase esterifies an acyl-group to the sn-1 position of sn-glycerol 3-phosphate to form 1-acyl-sn-glycerol 3-phosphate (lysophosphatidic acid or LPA). Third, the enzyme 1-acyl-sn-glycerol-3-phosphate acyltransferase converts LPA into phosphatidic acid (PA or 1,2-diacyl-sn-glycerol 3-phosphate) by esterifying an acyl-group to the sn-2 position of the glycerol backbone. PA is then transferred to the inner mitochondrial membrane to continue cardiolipin synthesis. Fourth, magnesium-dependent phosphatidate cytidylyltransferase catalyzes the conversion of PA into CDP-diacylglycerol. Fifth, CDP-diacylglycerol--glycerol-3-phosphate 3-phosphatidyltransferase synthesizes phosphatidylglycerophosphate (PGP). Sixth, phosphatidylglycerophosphatase and protein-tyrosine phosphatase dephosphorylates PGP to form phosphatidylglycerol (PG). Last, cardiolipin synthase catalyzes the synthesis of cardiolipin by transferring a phosphatidyl group from a second CDP-diacylglycerol to PG. It requires a divalent metal cation cofactor.

References:
PMID 16678169, PMID 21173190, PMID 22409430, PMID 18238778, PMID 16460752